Pantoea.dispersa_B_model (LanCong07/maize), a genome-scale metabolic model of Pantoea dispersa: subsystems with one or two reactions
The model file names no subsystems; reactions are grouped by the subsystem or pathway that their identifiers have in BiGG, VMH, KEGG or MetaCyc, so a group may be only a fragment of its pathway.

1. 3-oxoadipyl-CoA thiolase, EC 2.3.1.16, 2.3.1.174
   Coenzyme A + 3-Oxoadipyl-CoA → Acetyl-CoA + Succinyl-CoA  (cytosol)
2. 4 carboxymuconolactone decarboxylase, EC 4.1.1.44
   4-Carboxymuconolactone + H+ → 5-Oxo-4,5-dihydrofuran-2-acetate + CO2  (cytosol)
Subsystem: Benzoate degradation

1. Acetyl-CoA C-acetyltransferase, EC 2.3.1.9
   2 Acetyl-CoA ⇌ Acetoacetyl-CoA + Coenzyme A  (cytosol)
Subsystem: Membrane Lipid Metabolism

1. L-alanine transaminase, EC 2.6.1.2
   2-Oxoglutarate + L-Alanine ⇌ L-Glutamate + Pyruvate  (cytosol)
2. Aspartate transaminase, EC 2.6.1.1
   2-Oxoglutarate + L-Aspartate ⇌ L-Glutamate + Oxaloacetate  (cytosol)
Subsystem: Alanine and Aspartate Metabolism

1. AMMQLT8_2
   2-Demethylmenaquinol 8 + S-Adenosyl-L-methionine → S-Adenosyl-L-homocysteine + 3 H+ + Menaquinone 8  (cytosol)
Subsystem: Ubiquinone and other terpenoid-quinone biosynthesis

1. Aminopeptidase
   Glycine-glycine-glutamine tripeptide + H2O → L-Glutamine + 2 Glycine  (cytosol)
2. 5-methyltetrahydropteroyltriglutamate methyltransferase
   S-Adenosyl-L-homocysteine + H+ + 5 Methyltetrahydropteroyltri L glutamate C25H36N8O12 ⇌ S-Adenosyl-L-methionine + Tetrahydropteroyltri L glutamate C24H34N8O12  (cytosol)
Subsystem: Amino Acid Metabolism

1. Alanyl aminopeptidase (cys-gly), EC 3.4.11.1, 3.4.11.2, 3.4.11.23, 3.4.13.-, 3.4.13.18
   Cys Gly + H2O → L-Cysteine + Glycine  (cytosol)
   Genes: bin2_fa_2
Subsystem: Cysteine Metabolism

1. ATPL arginine N phosphotransferase, EC 2.7.3.3
   L-Arginine + ATP ⇌ ADP + L Arginine phosphate + H+  (cytosol)
Subsystem: Amino acids and related molecules

1. Betaine-aldehyde dehydrogenase, EC 1.2.1.8
   Betaine aldehyde + H2O + Nicotinamide adenine dinucleotide → Glycine betaine + 2 H+ + Nicotinamide adenine dinucleotide - reduced  (cytosol)
Subsystem: Glycine, serine and threonine metabolism

1. Benzoylsuccinyl-CoA thiolase
   Coenzyme A + 4 H+ + O-Succinylbenzoyl-CoA ⇌ Benzoyl-CoA + Succinyl-CoA  (cytosol)
2. Succinyl:benzoate CoA transferase
   Benzoate + 4 H+ + Succinyl-CoA ⇌ Benzoyl-CoA + Succinate  (cytosol)
Subsystem: Aromatic Compound degradation

1. Carbamate kinase, EC 2.7.2.2
   ATP + CO2 + Ammonium ⇌ ADP + Carbamoyl phosphate + 2 H+  (cytosol)
2. Nitrite Reductase (Menaquinole-8, periplasm)
   2 H+ [periplasm] + 3 Menaquinol 8 [cytosol] + Nitrite [periplasm] → 2 H2O [periplasm] + 3 Menaquinone 8 [cytosol] + Ammonium [periplasm]
Subsystem: Nitrogen metabolism

1. Choline dehydrogenase, EC 1.1.1.1
   Choline + Nicotinamide adenine dinucleotide → Betaine aldehyde + H+ + Nicotinamide adenine dinucleotide - reduced  (cytosol)
   Genes: bin2_fa_11
Subsystem: Other Amino Acid Metabolism

1. CTP synthase  NH3, EC 6.3.4.2
   ATP + Ammonium + UTP → ADP + CTP + 2 H+ + Phosphate  (cytosol)
Subsystem: Nucleotide Metabolism

1. Quinate dehydrogenase (NADP)
   Nicotinamide adenine dinucleotide phosphate + Quinate → 3-Dehydroquinate + H+ + Nicotinamide adenine dinucleotide phosphate - reduced  (cytosol)
2. 3-dehydroquinate dehydratase, irreversible, EC 4.2.1.10
   3-Dehydroquinate → 3-Dehydroshikimate + H2O  (cytosol)
   Genes: bin2_fa_6
Subsystem: Tyrosine, Tryptophan, and Phenylalanine Metabolism

1. Formate dehydrogenase, EC 1.2.1.2
   Formate + Nicotinamide adenine dinucleotide → CO2 + Nicotinamide adenine dinucleotide - reduced  (cytosol)
   Genes: bin2_fa_7
Subsystem: Methane metabolism

1. Ferripyoverdine complex formation  P putida KT2440 specific
   Iron (Fe3+) + Pyoverdine P putida specific ⇌ Ferrypyoverdine P putida KT2440 specific  (extracellular space)
   Genes: none (spontaneous)
Subsystem: Iron uptake and metabolism

1. FMN adenylyltransferase
   ATP + FMN C17H19N4O9P + H+ → Flavin adenine dinucleotide oxidized + Diphosphate  (cytosol)
2. Thiazole phosphate synthesis
   ATP + L-Cysteine + 1-deoxy-D-xylulose 5-phosphate + L-Tyrosine → 4-Hydroxy-benzyl alcohol + 4-Methyl-5-(2-phosphoethyl)-thiazole + L-Alanine + AMP + CO2 + H2O + Diphosphate + H+  (cytosol)
Subsystem: Cofactor and Prosthetic Group Metabolism

1. Formate-tetrahydrofolate ligase, EC 6.3.4.3
   ATP + Formate + 5,6,7,8-Tetrahydrofolate → 10-Formyltetrahydrofolate + ADP + Phosphate  (cytosol)
2. Glycine Cleavage System, EC 1.4.4.2, 1.8.1.4, 2.1.2.10
   Glycine + Nicotinamide adenine dinucleotide + 5,6,7,8-Tetrahydrofolate → CO2 + 5,10-Methylenetetrahydrofolate + Nicotinamide adenine dinucleotide - reduced + Ammonium  (cytosol)
   Genes: bin2_fa_24
Subsystem: Folate Metabolism

1. HCO3 equilibration reaction, EC 4.2.1.1
   CO2 + H2O ⇌ H+ + Bicarbonate  (cytosol)
   Genes: none (spontaneous)
Subsystem: Butanoate metabolism

1. L hcys L transport via ABC system  periplasm
   ATP [cytosol] + H2O [cytosol] + L-Homocysteine [periplasm] → ADP [cytosol] + H+ [cytosol] + L-Homocysteine [cytosol] + Phosphate [cytosol]
Subsystem: Transport, ABC system

1. Hydroxymethylglutaryl CoA synthase, EC 2.3.3.10
   Acetoacetyl-CoA + Acetyl-CoA + H2O → Coenzyme A + H+ + Hydroxymethylglutaryl CoA  (cytosol)
Subsystem: Cholesterol metabolism

1. Malic enzyme (NAD), EC 1.1.1.38, 1.1.1.39
   L-Malate + Nicotinamide adenine dinucleotide → CO2 + Nicotinamide adenine dinucleotide - reduced + Pyruvate  (cytosol)
2. Phosphoenolpyruvate carboxylase, EC 4.1.1.31
   CO2 + H2O + Phosphoenolpyruvate → H+ + Oxaloacetate + Phosphate  (cytosol)
   Genes: bin2_fa_10
Subsystem: Anaplerotic Reactions

1. 5,10-methylenetetrahydrofolate reductase (FADH2), EC 1.7.99.5
   Flavin adenine dinucleotide reduced + H+ + 5,10-Methylenetetrahydrofolate → 5-Methyltetrahydrofolate + Flavin adenine dinucleotide oxidized  (cytosol)
Subsystem: Vitamins and Cofactor Biosynthesis

1. NADH dehydrogenase (ubiquinone-8 & 3.5 protons), EC 1.6.5.3
   4.5 H+ [cytosol] + Nicotinamide adenine dinucleotide - reduced [cytosol] + Ubiquinone-8 [cytosol] → 3.5 H+ [extracellular space] + Nicotinamide adenine dinucleotide [cytosol] + Ubiquinol-8 [cytosol]
Subsystem: Oxidoreduction of electron transfer metabolites

1. NAD kinase  GTP, EC 2.7.1.23
   GTP + Nicotinamide adenine dinucleotide → GDP + H+ + Nicotinamide adenine dinucleotide phosphate  (cytosol)
Subsystem: Nucleotides and nucleic acids

1. Nucleoside-diphosphatase (dUDP), EC 3.6.1.23
   DUDP + H2O → DUMP + H+ + Phosphate  (cytosol)
Subsystem: Nucleotides

1. Polyphosphate utilization  GDP dependent
   47 GDP + Polyphosphate 50 → 47 GTP + Inorganic triphosphate  (cytosol)
2. Polyphosphate kinase  PolyP synthesis
   47 ATP + Inorganic triphosphate ⇌ 47 ADP + Polyphosphate 50  (cytosol)
Subsystem: Inorganic polyphosphates metabolism

1. Phosphoribosylformylglycinamidine cyclo-ligase, EC 6.3.3.1
   ATP + 2-(Formamido)-N1-(5-phospho-D-ribosyl)acetamidine → ADP + 5-amino-1-(5-phospho-D-ribosyl)imidazole + Phosphate + H+  (cytosol)
Subsystem: Purine metabolism (De novo)

1. Phosphoribosylpyrophosphate synthetase, EC 2.7.6.1
   ATP + Alpha-D-Ribose 5-phosphate ⇌ AMP + H+ + 5-Phospho-alpha-D-ribose 1-diphosphate  (cytosol)
Subsystem: Histidine metabolism

1. Sulfite reductase
   5 H+ + 3 Nicotinamide adenine dinucleotide - reduced + Sulfite → 3 H2O + Hydrogen sulfide + 3 Nicotinamide adenine dinucleotide  (cytosol)
Subsystem: Glycerophospholipid metabolism

1. SUCMALt
   L-Malate [cytosol] + Succinate [extracellular space] ⇌ L-Malate [extracellular space] + Succinate [cytosol]
Subsystem: MAL transport

1. Sulfite reductase  NADPH2, EC 1.8.1.2
   3 H2O + Hydrogen sulfide + 3 Nicotinamide adenine dinucleotide phosphate ⇌ 5 H+ + 3 Nicotinamide adenine dinucleotide phosphate - reduced + Sulfite  (cytosol)
Subsystem: Phosphate and sulfur

1. 5,6,7,8-Tetrahydrofolate:NADP+ oxidoreductase, EC 1.5.1.3
   Folate + 2 H+ + 2 Nicotinamide adenine dinucleotide phosphate - reduced → 2 Nicotinamide adenine dinucleotide phosphate + 5,6,7,8-Tetrahydrofolate  (cytosol)
Subsystem: Folate biosynthesis

1. Thiamin phosphatase, EC 3.1.3.2
   H2O + Thiamin monophosphate → Phosphate + Thiamin  (cytosol)
Subsystem: Thiamine metabolism

1. Thymidylate synthase (FAD dependent), EC 2.1.1.148
   DUMP + H+ + 5,10-Methylenetetrahydrofolate + Nicotinamide adenine dinucleotide phosphate - reduced → DTMP + Nicotinamide adenine dinucleotide phosphate + 5,6,7,8-Tetrahydrofolate  (cytosol)
Subsystem: Pyrimidine metabolism

1. UACCpts
   H2O [cytosol] + Phosphoenolpyruvate [cytosol] + UDP-N-acetyl-3-O-(1-carboxyvinyl)-D-glucosamine [extracellular space] → 3 H+ [cytosol] + Phosphate [cytosol] + Pyruvate [cytosol] + UDP-N-acetyl-3-O-(1-carboxyvinyl)-D-glucosamine [cytosol]
Subsystem: PEP-dependent transporter

1. UDP-N-acetyl-D-glucosamine 2-epimerase (Hydrolysis), EC 3.2.1.183, 5.1.3.14, 5.1.3.7
   H2O + UDP-N-acetyl-D-glucosamine ⇌ N-Acetyl-D-mannosamine + H+ + UDP  (cytosol)
Subsystem: Aminosugar metabolism

1. UAGHD
   H+ + Nicotinamide adenine dinucleotide - reduced + UDP-N-acetyl-3-O-(1-carboxyvinyl)-D-glucosamine → Nicotinamide adenine dinucleotide + UDP-N-acetylmuramate  (cytosol)
Subsystem: Amino sugar and nucleotide sugar metabolism

1. DATP:pyruvate O2-phosphotransferase Purine metabolism EC:2.7.1.40
   DADP + H+ + Phosphoenolpyruvate → DATP + Pyruvate  (cytosol)
Subsystem: Purine metabolism

1. ATP maintenance requirement, EC 3.6.1.15, 3.6.1.3, 3.6.1.5
   ATP + H2O → ADP + H+ + Phosphate  (cytosol)
Subsystem: Biomass and maintenance functions